Methane metabolism in Staphylococcus aureus subsp. aureus 11819-97
Subsystem of Path2Models BMID000000142212, a genome-scale metabolic model of Staphylococcus aureus subsp. aureus 11819-97. It holds 23 reactions and 31 genes.
The model assigns no subsystems; reactions are grouped by the KEGG pathway of their KEGG reaction, so a group may be only a fragment of its pathway. Arrows are two-way because the pipeline did not curate directions.

- D-fructofuranose 1,6-bisphosphate(4-) <-> D-glyceraldehyde 3-phosphate + glycerone phosphate in the intracellular. D-fructose-1,6-bisphosphate D-glyceraldehyde-3-phosphate-lyase (glycerone-phosphate-forming) (EC 4.1.2.13), encoded by MS7_2141 or MS7_2611. KEGG R01068, R01070.
- H(+) + ADP + glycerone phosphate <-> ATP + glycerone in the intracellular. ATP:glycerone phosphotransferase (EC 2.7.1.29), encoded by MS7_0700 or MS7_0701. KEGG R01011.
- H(+) + D-fructofuranose 1,6-bisphosphate(4-) + ADP <-> ATP + beta-D-fructofuranose 6-phosphate(2-) in the intracellular. ATP:D-fructose-6-phosphate 1-phosphotransferase (EC 2.7.1.11), encoded by MS7_1705 or MS7_2521. KEGG R00756, R04779.
- H2O + D-fructofuranose 1,6-bisphosphate(4-) <-> beta-D-fructofuranose 6-phosphate(2-) + phosphate in the intracellular. D-Fructose-1,6-bisphosphate 1-phosphohydrolase (EC 3.1.3.11), encoded by MS7_2521 or MS7_1705. KEGG R00762, R04780.
- beta-D-fructofuranose 6-phosphate(2-) <-> D-arabino-hex-3-ulose 6-phosphate(2-) in the intracellular. D-arabino-hex-3-ulose-6-phosphate isomerase (EC 5.3.1.27), encoded by MS7_0561. KEGG R05339, R09780.
- D-ribulose 5-phosphate(2-) + formaldehyde <-> D-arabino-hex-3-ulose 6-phosphate(2-) in the intracellular. D-arabino-hex-3-ulose-6-phosphate formaldehyde-lyase (D-ribulose-5-phosphate-forming) (EC 4.1.2.-, 4.1.2.43), encoded by MS7_0560. KEGG R05338.
- CoA + acetyl phosphate(2-) <-> acetyl-CoA(4-) + phosphate in the intracellular. acetyl-CoA:phosphate acetyltransferase (EC 2.3.1.8), encoded by MS7_0577. KEGG R00230.
- diphosphate(3-) + AMP + acetyl-CoA(4-) <-> CoA + acetate + ATP in the intracellular. Acetate:CoA ligase (AMP-forming) (EC 6.2.1.1), encoded by MS7_1739 or MS7_2613. KEGG R00235.
- acetyl phosphate(2-) + ADP <-> acetate + ATP in the intracellular. ATP:acetate phosphotransferase (EC 2.7.2.1, 2.7.2.15), encoded by MS7_1717. KEGG R00315.
- H(+) + CO(2) + reduced ferredoxin + acetyl-CoA(4-) <-> CoA + oxidized ferredoxin + pyruvate in the intracellular. pyruvate:ferredoxin 2-oxidoreductase (CoA-acetylating) (EC 1.2.7.-, 1.2.7.1), encoded by MS7_0211 or MS7_1050 or MS7_1051 or MS7_1052 or MS7_1053 or MS7_1536. KEGG R01196.
- H2O + pyruvate + ATP <-> 2 H(+) + AMP + phosphoenolpyruvate + phosphate in the intracellular. ATP:pyruvate,water phosphotransferase (EC 2.7.9.2), encoded by MS7_1704. KEGG R00199.
- H2O + phosphoenolpyruvate <-> 2-phospho-D-glycerate in the intracellular. 2-phospho-D-glycerate hydro-lyase (phosphoenolpyruvate-forming) (EC 4.2.1.11), encoded by MS7_0827. KEGG R00658.
- 3-phospho-D-glycerate <-> 2-phospho-D-glycerate in the intracellular. 2-Phospho-D-glycerate 2,3-phosphomutase (EC 5.4.2.1, 5.4.2.4), encoded by MS7_0366 or MS7_0826 or MS7_0851 or MS7_2431. KEGG R01518.
- H(+) + oxaloacetate + phosphate <-> CO(2) + H2O + phosphoenolpyruvate in the intracellular. phosphate:oxaloacetate carboxy-lyase (adding phosphate;phosphoenolpyruvate-forming) (EC 4.1.1.31), encoded by MS7_1790. KEGG R00345.
- formate + NAD(+) <-> NADH(2-) + CO(2) in the intracellular. Formate:NAD+ oxidoreductase (EC 1.2.1.2), encoded by MS7_0170 or MS7_2326. KEGG R00519.
- formate + NADP(+) <-> CO(2) + NADPH in the intracellular. formate:NADP+ oxidoreductase (EC 1.2.1.2, 1.2.1.43), encoded by MS7_0170 or MS7_2326. KEGG R00134.
- H(+) + NADH(2-) + 3-phospho-hydroxypyruvate <-> 3-phospho-D-glycerate + NAD(+) in the intracellular. 3-Phospho-D-glycerate:NAD+ 2-oxidoreductase (EC 1.1.1.95), encoded by MS7_1730. KEGG R01513.
- H(+) + NADH(2-) + formaldehyde <-> methanol + NAD(+) in the intracellular. methanol:NAD+ oxidoreductase (EC 1.1.1.244), encoded by MS7_1293. KEGG R00605.
- hydrogen peroxide + formaldehyde <-> methanol + dioxygen in the intracellular. Methanol:oxygen oxidereductase (EC 1.1.3.13), encoded by MS7_1293. KEGG R00608.
- 2 H(+) + 2 ferrocytochrome c + formaldehyde <-> methanol + 2 ferricytochrome c in the intracellular. methanol:ferricytochrome-c oxidoreductase (EC 1.1.2.7), encoded by MS7_1293. KEGG R01146.
- (6R)-5,10-methylenetetrahydrofolate + H2O + glycine <-> L-serine + (6S)-5,6,7,8-tetrahydrofolate in the intracellular. 5,10-Methylenetetrahydrofolate:glycine hydroxymethyltransferase (EC 2.1.2.1), encoded by MS7_2129 or MS7_1554. KEGG R00945.
- H2O + glycine + 5,10-methylenetetrahydromethanopterin(3-) <-> L-serine + 5,6,7,8-tetrahydromethanopterin(3-) in the intracellular. 5,10-methylenetetrahydromethanopterin:glycine hydroxymethyltransferase (EC 2.1.2.-, 2.1.2.1), encoded by MS7_2129. KEGG R09099.
- L-serine + glyoxylate <-> glycine + 3-hydroxypyruvate in the intracellular. L-Serine:glyoxylate aminotransferase (EC 2.6.1.45), encoded by MS7_2129. KEGG R00588.